A KEGG organism pathway
Organism: Rubrivivax benzoatilyticus (Prokaryotes > Bacteria > Betaproteobacteria > Rubrivivax) (part 2 of 2)
Genes are placed on KEGG's reference pathway by orthology. The organism may not use every step.

Reaction sequence 14:
13) Cobyrinate => Cob(II)yrinate a,c diamide. Cobyrinate + 2 L-Glutamine + 2 ATP + 2 H2O <=> Cob(II)yrinate a,c diamide + 2 L-Glutamate + 2 ADP + 2 Orthophosphate (R05815, EC 6.3.5.11). Catalysed by cobyrinic acid a,c-diamide synthase: RBXJA2T_02512, RBXJA2T_19526.

Reaction sequence 15 (genes listed for only part of it):
1) Malonyl-[acyl-carrier protein] => Malonyl-[acp] methyl ester. S-Adenosyl-L-methionine + Malonyl-[acyl-carrier protein] <=> S-Adenosyl-L-homocysteine + Malonyl-[acp] methyl ester (R09543, EC 2.1.1.197). Catalysed by malonyl-CoA O-methyltransferase: RBXJA2T_00110.
2) Malonyl-[acp] methyl ester => 3-Ketoglutaryl-[acp] methyl ester. Malonyl-[acp] methyl ester + Malonyl-[acyl-carrier protein] <=> 3-Ketoglutaryl-[acp] methyl ester + CO2 + Acyl-carrier protein (R10115, EC 2.3.1.179). Catalysed by 3-oxoacyl-[acyl-carrier-protein] synthase II: RBXJA2T_06415.
3) 3-Ketoglutaryl-[acp] methyl ester => 3-Hydroxyglutaryl-[acp] methyl ester. 3-Ketoglutaryl-[acp] methyl ester + NADPH + H+ <=> 3-Hydroxyglutaryl-[acp] methyl ester + NADP+ (R10116, EC 1.1.1.100). Catalysed by 3-oxoacyl-[acyl-carrier protein] reductase: RBXJA2T_00310, RBXJA2T_02030, RBXJA2T_06425, RBXJA2T_12152, RBXJA2T_13724, RBXJA2T_13739.
4) 3-Hydroxyglutaryl-[acp] methyl ester => Enoylglutaryl-[acp] methyl ester. 3-Hydroxyglutaryl-[acp] methyl ester <=> Enoylglutaryl-[acp] methyl ester + H2O (R10117, EC 4.2.1.59). Catalysed by 3-hydroxyacyl-[acyl-carrier-protein] dehydratase: RBXJA2T_18056.
5) Enoylglutaryl-[acp] methyl ester => Glutaryl-[acp] methyl ester. Enoylglutaryl-[acp] methyl ester + NADPH + H+ <=> Glutaryl-[acp] methyl ester + NADP+ (R10118, EC 1.3.1.10). Catalysed by enoyl-[acyl-carrier protein] reductase I: RBXJA2T_19306.
6) Glutaryl-[acp] methyl ester => 3-Ketopimeloyl-[acp] methyl ester. Glutaryl-[acp] methyl ester + Malonyl-[acyl-carrier protein] <=> 3-Ketopimeloyl-[acp] methyl ester + CO2 + Acyl-carrier protein (R10119, EC 2.3.1.179). Catalysed by 3-oxoacyl-[acyl-carrier-protein] synthase II: RBXJA2T_06415.
7) 3-Ketopimeloyl-[acp] methyl ester => 3-Hydroxypimeloyl-[acp] methyl ester. 3-Ketopimeloyl-[acp] methyl ester + NADPH + H+ <=> 3-Hydroxypimeloyl-[acp] methyl ester + NADP+ (R10120, EC 1.1.1.100). Catalysed by 3-oxoacyl-[acyl-carrier protein] reductase: RBXJA2T_00310, RBXJA2T_02030, RBXJA2T_06425, RBXJA2T_12152, RBXJA2T_13724, RBXJA2T_13739.
8) 3-Hydroxypimeloyl-[acp] methyl ester => Enoylpimeloyl-[acp] methyl ester. 3-Hydroxypimeloyl-[acp] methyl ester <=> Enoylpimeloyl-[acp] methyl ester + H2O (R10121, EC 4.2.1.59). Catalysed by 3-hydroxyacyl-[acyl-carrier-protein] dehydratase: RBXJA2T_18056.
9) Enoylpimeloyl-[acp] methyl ester => Pimeloyl-[acyl-carrier protein] methyl ester. Enoylpimeloyl-[acp] methyl ester + NADPH + H+ <=> Pimeloyl-[acyl-carrier protein] methyl ester + NADP+ (R10122, EC 1.3.1.10). Catalysed by enoyl-[acyl-carrier protein] reductase I: RBXJA2T_19306.
10) Pimeloyl-[acyl-carrier protein] methyl ester => Pimeloyl-[acyl-carrier protein]. Reaction R09725. No gene is listed for this step.

Reaction sequence 16 (genes listed for only part of it):
1) GTP => 2,5-Diamino-6-(5-phospho-D-ribosylamino)pyrimidin-4(3H)-one. GTP + 4 H2O <=> Formate + 2,5-Diamino-6-(5-phospho-D-ribosylamino)pyrimidin-4(3H)-one + 2 Orthophosphate (R00425, EC 3.5.4.25). Catalysed by 3,4-dihydroxy 2-butanone 4-phosphate synthase / GTP cyclohydrolase II: RBXJA2T_06800.
2) 2,5-Diamino-6-(5-phospho-D-ribosylamino)pyrimidin-4(3H)-one => 5-Amino-6-(5'-phosphoribosylamino)uracil. 2,5-Diamino-6-(5-phospho-D-ribosylamino)pyrimidin-4(3H)-one + H2O <=> 5-Amino-6-(5'-phosphoribosylamino)uracil + Ammonia (R03459, EC 3.5.4.26). Catalysed by diaminohydroxyphosphoribosylaminopyrimidine deaminase / 5-amino-6-(5-phosphoribosylamino)uracil reductase: RBXJA2T_15218.
3) 5-Amino-6-(5'-phosphoribosylamino)uracil => 5-Amino-6-(5'-phospho-D-ribitylamino)uracil. 5-Amino-6-(5'-phospho-D-ribitylamino)uracil + NADP+ <=> 5-Amino-6-(5'-phosphoribosylamino)uracil + NADPH + H+ (R03458, EC 1.1.1.193). Catalysed by diaminohydroxyphosphoribosylaminopyrimidine deaminase / 5-amino-6-(5-phosphoribosylamino)uracil reductase: RBXJA2T_15218.
4) 5-Amino-6-(5'-phospho-D-ribitylamino)uracil => 5-Amino-6-(1-D-ribitylamino)uracil. Reaction R07280. No gene is listed for this step.
5) New starting compound: D-Ribulose 5-phosphate => L-3,4-Dihydroxybutan-2-one 4-phosphate. D-Ribulose 5-phosphate <=> L-3,4-Dihydroxybutan-2-one 4-phosphate + Formate (R07281, EC 4.1.99.12). Catalysed by 3,4-dihydroxy 2-butanone 4-phosphate synthase: RBXJA2T_08845; 3,4-dihydroxy 2-butanone 4-phosphate synthase / GTP cyclohydrolase II: RBXJA2T_06800.
6) 5-Amino-6-(1-D-ribitylamino)uracil + L-3,4-Dihydroxybutan-2-one 4-phosphate => 6,7-Dimethyl-8-(D-ribityl)lumazine. 5-Amino-6-(1-D-ribitylamino)uracil + L-3,4-Dihydroxybutan-2-one 4-phosphate <=> 6,7-Dimethyl-8-(D-ribityl)lumazine + 2 H2O + Orthophosphate (R04457, EC 2.5.1.78). Catalysed by 6,7-dimethyl-8-ribityllumazine synthase: ribH (RBXJA2T_06795).
7) 6,7-Dimethyl-8-(D-ribityl)lumazine => Riboflavin. 2 6,7-Dimethyl-8-(D-ribityl)lumazine <=> Riboflavin + 5-Amino-6-(1-D-ribitylamino)uracil (R00066, EC 2.5.1.9). Catalysed by riboflavin synthase: RBXJA2T_10064.
8) Riboflavin => FMN. ATP + Riboflavin <=> ADP + FMN (R00549, EC 2.7.1.26). Catalysed by riboflavin kinase / FMN adenylyltransferase: RBXJA2T_16687.
9) FMN => FAD. ATP + FMN <=> Diphosphate + FAD (R00161, EC 2.7.7.2). Catalysed by riboflavin kinase / FMN adenylyltransferase: RBXJA2T_16687.

Reaction sequence 17 (genes listed for only part of it):
1) Chorismate <=> 4-Hydroxybenzoate. Reaction R01302 (RBXJA2T_00215), as in step 1 of reaction sequence 4.
2) 4-Hydroxybenzoate + all-trans-Polyprenyl diphosphate => 4-Hydroxy-3-polyprenylbenzoate. Reaction R05000 (RBXJA2T_05203), as in step 2 of reaction sequence 4.
3) 4-Hydroxy-3-polyprenylbenzoate => 2-Polyprenylphenol. Reaction R04985 (RBXJA2T_10981, RBXJA2T_11653), as in step 3 of reaction sequence 4.
4) 2-Polyprenylphenol => 2-Polyprenyl-6-hydroxyphenol. Reaction R08768. No gene is listed for this step.
5) 2-Polyprenyl-6-hydroxyphenol => 2-Polyprenyl-6-methoxyphenol. Reaction R08769 (RBXJA2T_16537), as in step 5 of reaction sequence 4.
6) 2-Polyprenyl-6-methoxyphenol => 2-Methoxy-6-all-trans-polyprenyl-1,4-benzoquinol. 2-Polyprenyl-6-methoxyphenol + Oxygen <=> 2-Methoxy-6-all-trans-polyprenyl-1,4-benzoquinol + H2O (R12658, EC 1.14.13.-). Catalysed by 2-octaprenyl-6-methoxyphenol hydroxylase: RBXJA2T_02677.
7) 2-Methoxy-6-all-trans-polyprenyl-1,4-benzoquinol => 5-Methoxy-2-methyl-3-(all-trans-polyprenyl)benzene-1,4-diol. Reaction R09737 (RBXJA2T_07050, RBXJA2T_09397), as in step 7 of reaction sequence 4.
8) 5-Methoxy-2-methyl-3-(all-trans-polyprenyl)benzene-1,4-diol => 3-Demethylubiquinol. 5-Methoxy-2-methyl-3-(all-trans-polyprenyl)benzene-1,4-diol + Reduced acceptor + Oxygen <=> 3-Demethylubiquinol + Acceptor + H2O (R12067, EC 1.14.99.60). Catalysed by 3-demethoxyubiquinol 3-hydroxylase: RBXJA2T_01130.
9) 3-Demethylubiquinol => Ubiquinol. Reaction R12657 (RBXJA2T_16537), as in step 9 of reaction sequence 4.

Reaction sequence 18 (genes listed for only part of it):
1) GTP => 2,5-Diamino-6-(5-phospho-D-ribosylamino)pyrimidin-4(3H)-one. Reaction R00425 (RBXJA2T_06800), as in step 1 of reaction sequence 16.
2) 2,5-Diamino-6-(5-phospho-D-ribosylamino)pyrimidin-4(3H)-one => 2,5-Diamino-6-(5-phospho-D-ribitylamino)pyrimidin-4(3H)-one. 2,5-Diamino-6-(5-phospho-D-ribosylamino)pyrimidin-4(3H)-one + NADH + H+ <=> 2,5-Diamino-6-(5-phospho-D-ribitylamino)pyrimidin-4(3H)-one + NAD+ (R09375, EC 1.1.1.302). Catalysed by 2,5-diamino-6-(ribosylamino)-4(3H)-pyrimidinone 5'-phosphate reductase: RBXJA2T_00325. Alternatively: 2,5-Diamino-6-(5-phospho-D-ribosylamino)pyrimidin-4(3H)-one + NADPH + H+ <=> 2,5-Diamino-6-(5-phospho-D-ribitylamino)pyrimidin-4(3H)-one + NADP+ (R09376, EC 1.1.1.302). Catalysed by 2,5-diamino-6-(ribosylamino)-4(3H)-pyrimidinone 5'-phosphate reductase: RBXJA2T_00325.
3) 2,5-Diamino-6-(5-phospho-D-ribitylamino)pyrimidin-4(3H)-one => 5-Amino-6-(5'-phospho-D-ribitylamino)uracil. Reaction R09377. No gene is listed for this step.
4) 5-Amino-6-(5'-phospho-D-ribitylamino)uracil => 5-Amino-6-(1-D-ribitylamino)uracil. Reaction R07280. No gene is listed for this step.
5) New starting compound: D-Ribulose 5-phosphate => L-3,4-Dihydroxybutan-2-one 4-phosphate. Reaction R07281 (RBXJA2T_08845, RBXJA2T_06800), as in step 5 of reaction sequence 16.
6) 5-Amino-6-(1-D-ribitylamino)uracil + L-3,4-Dihydroxybutan-2-one 4-phosphate => 6,7-Dimethyl-8-(D-ribityl)lumazine. Reaction R04457 (ribH), as in step 6 of reaction sequence 16.
7) 6,7-Dimethyl-8-(D-ribityl)lumazine => Riboflavin. Reaction R00066 (RBXJA2T_10064), as in step 7 of reaction sequence 16.
8) Riboflavin => FMN. Reaction R00549 (RBXJA2T_16687), as in step 8 of reaction sequence 16.
9) FMN => FAD. Reaction R00161 (RBXJA2T_16687), as in step 9 of reaction sequence 16.

Reaction sequence 19:
1) L-Glutamine => Carbamoyl phosphate. 2 ATP + L-Glutamine + HCO3- + H2O <=> 2 ADP + Orthophosphate + L-Glutamate + Carbamoyl phosphate (R00575, EC 6.3.5.5). Catalysed by carbamoyl-phosphate synthase large subunit: RBXJA2T_09657; carbamoyl-phosphate synthase small subunit: RBXJA2T_09652.
2) Carbamoyl phosphate => N-Carbamoyl-L-aspartate. Carbamoyl phosphate + L-Aspartate <=> Orthophosphate + N-Carbamoyl-L-aspartate (R01397, EC 2.1.3.2). Catalysed by aspartate carbamoyltransferase catalytic subunit: pyrB (RBXJA2T_00175).
3) N-Carbamoyl-L-aspartate => (S)-Dihydroorotate. (S)-Dihydroorotate + H2O <=> N-Carbamoyl-L-aspartate (R01993, EC 3.5.2.3). Catalysed by dihydroorotase: RBXJA2T_00170, RBXJA2T_14781.
4) (S)-Dihydroorotate => Orotate. (S)-Dihydroorotate + Quinone <=> Orotate + Hydroquinone (R01868, EC 1.3.5.2). Catalysed by dihydroorotate dehydrogenase: RBXJA2T_00425.
5) Orotate + 5-Phospho-alpha-D-ribose 1-diphosphate => Orotidine 5'-phosphate. Orotidine 5'-phosphate + Diphosphate <=> Orotate + 5-Phospho-alpha-D-ribose 1-diphosphate (R01870, EC 2.4.2.10). Catalysed by orotate phosphoribosyltransferase: pyrE (RBXJA2T_07663).
6) Orotidine 5'-phosphate => UMP. Orotidine 5'-phosphate <=> UMP + CO2 (R00965, EC 4.1.1.23). Catalysed by orotidine-5'-phosphate decarboxylase: pyrF (RBXJA2T_04613).

Reaction sequence 20 (genes listed for only part of it):
1) Chorismate <=> Isochorismate (R01717, EC 5.4.4.2). Catalysed by menaquinone-specific isochorismate synthase: RBXJA2T_07788.
2) Isochorismate => 2-Succinyl-5-enolpyruvyl-6-hydroxy-3-cyclohexene-1-carboxylate. Reaction R08165. No gene is listed for this step.
3) 2-Succinyl-5-enolpyruvyl-6-hydroxy-3-cyclohexene-1-carboxylate => (1R,6R)-6-Hydroxy-2-succinylcyclohexa-2,4-diene-1-carboxylate. 2-Succinyl-5-enolpyruvyl-6-hydroxy-3-cyclohexene-1-carboxylate <=> (1R,6R)-6-Hydroxy-2-succinylcyclohexa-2,4-diene-1-carboxylate + Pyruvate (R08166, EC 4.2.99.20). Catalysed by 2-succinyl-6-hydroxy-2,4-cyclohexadiene-1-carboxylate synthase: RBXJA2T_16477.
4) (1R,6R)-6-Hydroxy-2-succinylcyclohexa-2,4-diene-1-carboxylate => 2-Succinylbenzoate. Reaction R04031. No gene is listed for this step.
5) 2-Succinylbenzoate => 2-Succinylbenzoyl-CoA. ATP + 2-Succinylbenzoate + CoA <=> AMP + Diphosphate + 2-Succinylbenzoyl-CoA (R04030, EC 6.2.1.26). Catalysed by o-succinylbenzoate---CoA ligase: RBXJA2T_13094.
6) 2-Succinylbenzoyl-CoA => 1,4-Dihydroxy-2-naphthoyl-CoA. 2-Succinylbenzoyl-CoA <=> 1,4-Dihydroxy-2-naphthoyl-CoA + H2O (R07263, EC 4.1.3.36). Catalysed by naphthoate synthase: RBXJA2T_13966.
7) 1,4-Dihydroxy-2-naphthoyl-CoA => 1,4-Dihydroxy-2-naphthoate. Reaction R07262. No gene is listed for this step.
8) 1,4-Dihydroxy-2-naphthoate + all-trans-Polyprenyl diphosphate => Demethylmenaquinol. all-trans-Polyprenyl diphosphate + 1,4-Dihydroxy-2-naphthoate <=> Demethylmenaquinol + Diphosphate + CO2 (R10757, EC 2.5.1.74). Catalysed by 1,4-dihydroxy-2-naphthoate polyprenyltransferase: RBXJA2T_09392.
9) Demethylmenaquinol => Menaquinol. Demethylmenaquinol + S-Adenosyl-L-methionine <=> Menaquinol + S-Adenosyl-L-homocysteine (R09736, EC 2.1.1.163). Catalysed by demethylmenaquinone methyltransferase / 2-methoxy-6-polyprenyl-1,4-benzoquinol methylase: RBXJA2T_07050, RBXJA2T_09397.

Reaction sequence 21 (genes listed for only part of it):
1) D-Erythrose 4-phosphate <=> 4-Phospho-D-erythronate. Reaction R01825. No gene is listed for this step.
2) 4-Phospho-D-erythronate <=> 2-Oxo-3-hydroxy-4-phosphobutanoate. Reaction R04210. No gene is listed for this step.
3) 2-Oxo-3-hydroxy-4-phosphobutanoate <=> O-Phospho-4-hydroxy-L-threonine. O-Phospho-4-hydroxy-L-threonine + 2-Oxoglutarate <=> 2-Oxo-3-hydroxy-4-phosphobutanoate + L-Glutamate (R05085, EC 2.6.1.52). Catalysed by phosphoserine aminotransferase: RBXJA2T_10044.
4) O-Phospho-4-hydroxy-L-threonine => 2-Amino-3-oxo-4-phosphonooxybutyrate. O-Phospho-4-hydroxy-L-threonine + NAD+ <=> 2-Amino-3-oxo-4-phosphonooxybutyrate + NADH + H+ (R05681, EC 1.1.1.262). Catalysed by 4-hydroxythreonine-4-phosphate dehydrogenase: RBXJA2T_06950.
5) 2-Amino-3-oxo-4-phosphonooxybutyrate => 3-Amino-2-oxopropyl phosphate. 2-Amino-3-oxo-4-phosphonooxybutyrate <=> 3-Amino-2-oxopropyl phosphate + CO2 (R07406, EC 1.1.1.262). Catalysed by 4-hydroxythreonine-4-phosphate dehydrogenase: RBXJA2T_06950.
6) 3-Amino-2-oxopropyl phosphate => Pyridoxine phosphate. 3-Amino-2-oxopropyl phosphate + 1-Deoxy-D-xylulose 5-phosphate <=> Pyridoxine phosphate + Orthophosphate + 2 H2O (R05838, EC 2.6.99.2). Catalysed by pyridoxine 5-phosphate synthase: RBXJA2T_06035.
7) Pyridoxine phosphate => Pyridoxal phosphate. Pyridoxine phosphate + Oxygen <=> Hydrogen peroxide + Pyridoxal phosphate (R00278, EC 1.4.3.5). Catalysed by pyridoxamine 5'-phosphate oxidase: RBXJA2T_06720, RBXJA2T_14911.

Reaction sequence 22 (genes listed for only part of it):
1) L-Tryptophan => L-Formylkynurenine. Reaction R00678. No gene is listed for this step.
2) L-Formylkynurenine => L-Kynurenine. L-Formylkynurenine + H2O <=> Formate + L-Kynurenine (R01959, EC 3.5.1.9). Catalysed by arylformamidase: RBXJA2T_10816.
3) L-Kynurenine => 3-Hydroxy-L-kynurenine. Reaction R01960. No gene is listed for this step.
4) 3-Hydroxy-L-kynurenine => 3-Hydroxyanthranilate. 3-Hydroxy-L-kynurenine + H2O <=> 3-Hydroxyanthranilate + L-Alanine (R02668, EC 3.7.1.3). Catalysed by kynureninase: RBXJA2T_10821.
5) 3-Hydroxyanthranilate => 2-Amino-3-carboxymuconate semialdehyde. Reaction R02665. No gene is listed for this step.
6) 2-Amino-3-carboxymuconate semialdehyde => Quinolinate. Quinolinate + H2O <=> 2-Amino-3-carboxymuconate semialdehyde (R04293). Non-enzymatic.
7) Quinolinate => Nicotinate D-ribonucleotide. Reaction R03348 (RBXJA2T_19621), as in step 3 of reaction sequence 6.
8) Nicotinate D-ribonucleotide => Deamino-NAD+. Reaction R03005 (RBXJA2T_00250), as in step 4 of reaction sequence 6.
9) Deamino-NAD+ => NAD+. Reaction R00257 (RBXJA2T_19241), as in step 5 of reaction sequence 6.

Reaction sequence 23 (genes listed for only part of it):
1) L-Valine <=> 3-Methyl-2-oxobutanoic acid. L-Valine + 2-Oxoglutarate <=> 3-Methyl-2-oxobutanoic acid + L-Glutamate (R01214, EC 2.6.1.42). Catalysed by branched-chain amino acid aminotransferase: RBXJA2T_18859.
2) 3-Methyl-2-oxobutanoic acid => 2-Dehydropantoate. 5,10-Methylenetetrahydrofolate + 3-Methyl-2-oxobutanoic acid + H2O <=> Tetrahydrofolate + 2-Dehydropantoate (R01226, EC 2.1.2.11). Catalysed by 3-methyl-2-oxobutanoate hydroxymethyltransferase: panB (RBXJA2T_11787).
3) 2-Dehydropantoate => (R)-Pantoate. (R)-Pantoate + NADP+ <=> 2-Dehydropantoate + NADPH + H+ (R02472, EC 1.1.1.169). Catalysed by 2-dehydropantoate 2-reductase: RBXJA2T_00555, RBXJA2T_03688, RBXJA2T_04858.
4) New starting compound: L-Aspartate => beta-Alanine. Reaction R00489. No gene is listed for this step.
5) (R)-Pantoate + beta-Alanine => Pantothenate. ATP + (R)-Pantoate + beta-Alanine <=> AMP + Diphosphate + Pantothenate (R02473, EC 6.3.2.1). Catalysed by pantoate--beta-alanine ligase: RBXJA2T_11782.

Reaction sequence 24 (genes listed for only part of it):
1) Glycine + NAD+ => ADP-5-ethyl-4-methylthiazole-2-carboxylate. Reaction R12026. No gene is listed for this step.
2) ADP-5-ethyl-4-methylthiazole-2-carboxylate => 2-(2-Carboxy-4-methylthiazol-5-yl)ethyl phosphate. Reaction R10711. No gene is listed for this step.
3) New starting compound: Aminoimidazole ribotide => 4-Amino-2-methyl-5-(phosphooxymethyl)pyrimidine. Aminoimidazole ribotide + S-Adenosyl-L-methionine <=> 4-Amino-2-methyl-5-(phosphooxymethyl)pyrimidine + 5'-Deoxyadenosine + L-Methionine + Formate + CO (R03472, EC 4.1.99.17). Catalysed by phosphomethylpyrimidine synthase: RBXJA2T_18603.
4) 4-Amino-2-methyl-5-(phosphooxymethyl)pyrimidine => 4-Amino-5-hydroxymethyl-2-methylpyrimidine diphosphate. ATP + 4-Amino-2-methyl-5-(phosphooxymethyl)pyrimidine <=> ADP + 4-Amino-5-hydroxymethyl-2-methylpyrimidine diphosphate (R04509, EC 2.7.4.7). Catalysed by hydroxymethylpyrimidine/phosphomethylpyrimidine kinase: RBXJA2T_00060, RBXJA2T_12132.
5) 4-Amino-5-hydroxymethyl-2-methylpyrimidine diphosphate + 2-(2-Carboxy-4-methylthiazol-5-yl)ethyl phosphate => Thiamin monophosphate. 4-Amino-5-hydroxymethyl-2-methylpyrimidine diphosphate + 2-(2-Carboxy-4-methylthiazol-5-yl)ethyl phosphate <=> Thiamin monophosphate + Diphosphate + CO2 (R10712, EC 2.5.1.3). Catalysed by thiamine-phosphate pyrophosphorylase: thiE (RBXJA2T_00065).
6) Thiamin monophosphate => Thiamin diphosphate. ATP + Thiamin monophosphate <=> ADP + Thiamin diphosphate (R00617, EC 2.7.4.16). Catalysed by thiamine-monophosphate kinase: RBXJA2T_02867.

Further reactions:
Coproporphyrin III => Fe-coproporphyrin III. Fe-coproporphyrin III + 2 H+ <=> Coproporphyrin III + Fe2+ (R11329, EC 4.99.1.9). Catalysed by protoporphyrin/coproporphyrin ferrochelatase: RBXJA2T_18146.
D-Glucose 1-phosphate => UDP-glucose. UTP + D-Glucose 1-phosphate <=> Diphosphate + UDP-glucose (R00289, EC 2.7.7.9). Catalysed by UTP--glucose-1-phosphate uridylyltransferase: RBXJA2T_09287.
UDP-glucose => UDP-glucuronate. UDP-glucose + H2O + 2 NAD+ <=> UDP-glucuronate + 2 NADH + 2 H+ (R00286, EC 1.1.1.22). Catalysed by UDPglucose 6-dehydrogenase: RBXJA2T_07060.
Thiamin monophosphate => Thiamine. Thiamin monophosphate + H2O <=> Thiamine + Orthophosphate (R02135, EC 3.1.3.1). Catalysed by alkaline phosphatase: RBXJA2T_00220, RBXJA2T_09062.
Dethiobiotin => Biotin. Dethiobiotin + Sulfur donor + 2 S-Adenosyl-L-methionine + 2 e- + 2 H+ <=> Biotin + 2 L-Methionine + 2 5'-Deoxyadenosine (R01078, EC 2.8.1.6). Catalysed by biotin synthase: RBXJA2T_03396.
Siroheme => 12,18-Didecarboxysiroheme. Siroheme <=> 12,18-Didecarboxysiroheme + 2 CO2 (R12000, EC 4.1.1.111). Catalysed by siroheme decarboxylase: RBXJA2T_16157, RBXJA2T_16162, RBXJA2T_16167.
Phylloquinone => Phylloquinol. Phylloquinone + NADH + H+ <=> Phylloquinol + NAD+ (R03816, EC 1.6.5.2). Catalysed by NAD(P)H dehydrogenase (quinone): RBXJA2T_08320; NAD(P)H dehydrogenase (quinone): RBXJA2T_04863.
GTP => 7,8-Dihydroneopterin 3'-triphosphate. GTP + H2O <=> 7,8-Dihydroneopterin 3'-triphosphate + Formate (R00424, EC 3.5.4.16). Catalysed by GTP cyclohydrolase IA: RBXJA2T_02592; GTP cyclohydrolase IB: RBXJA2T_00595.
4-Methyl-5-(2-phosphooxyethyl)thiazole + 4-Amino-5-hydroxymethyl-2-methylpyrimidine diphosphate => Thiamin monophosphate. 4-Amino-5-hydroxymethyl-2-methylpyrimidine diphosphate + 4-Methyl-5-(2-phosphooxyethyl)thiazole <=> Diphosphate + Thiamin monophosphate (R03223, EC 2.5.1.3). Catalysed by thiamine-phosphate pyrophosphorylase: thiE.
Menaquinone => Menaquinol. Menaquinone + H+ + NADH <=> Menaquinol + NAD+ (R02964, EC 1.6.5.2). Catalysed by NAD(P)H dehydrogenase (quinone): RBXJA2T_08320; NAD(P)H dehydrogenase (quinone): RBXJA2T_04863.
NAD+ => NADP+. ATP + NAD+ <=> ADP + NADP+ (R00104, EC 2.7.1.23). Catalysed by NAD+ kinase: ppnK (RBXJA2T_15578).
Dihydrofolate <=> Folate. Dihydrofolate + NAD+ <=> Folate + NADH + H+ (R02235, EC 1.5.1.3). Catalysed by dihydrofolate reductase: RBXJA2T_14586.
Folate => Tetrahydrofolate. Tetrahydrofolate + 2 NAD+ <=> Folate + 2 NADH + 2 H+ (R00937, EC 1.5.1.3). Catalysed by dihydrofolate reductase: RBXJA2T_14586.
Tetrahydrofolate <=> THF-L-glutamate. ATP + Tetrahydrofolate + L-Glutamate <=> ADP + Orthophosphate + THF-L-glutamate (R00942, EC 6.3.2.17). Catalysed by dihydrofolate synthase / folylpolyglutamate synthase: RBXJA2T_00949.
Folate => Tetrahydrofolate. Tetrahydrofolate + 2 NADP+ <=> Folate + 2 NADPH + 2 H+ (R00940, EC 1.5.1.3). Catalysed by dihydrofolate reductase: RBXJA2T_14586.
Dihydrofolate <=> Folate. Dihydrofolate + NADP+ <=> Folate + NADPH + H+ (R02236, EC 1.5.1.3). Catalysed by dihydrofolate reductase: RBXJA2T_14586.
UDP-glucuronate <=> UDP-D-galacturonate (R01385, EC 5.1.3.6). Catalysed by UDP-glucuronate 4-epimerase: RBXJA2T_10626.
4-Amino-5-hydroxymethyl-2-methylpyrimidine => 4-Amino-2-methyl-5-(phosphooxymethyl)pyrimidine. ATP + 4-Amino-5-hydroxymethyl-2-methylpyrimidine <=> ADP + 4-Amino-2-methyl-5-(phosphooxymethyl)pyrimidine (R03471, EC 2.7.1.49). Catalysed by hydroxymethylpyrimidine/phosphomethylpyrimidine kinase: RBXJA2T_00060, RBXJA2T_12132.
5-(2-Hydroxyethyl)-4-methylthiazole => 4-Methyl-5-(2-phosphooxyethyl)thiazole. ATP + 5-(2-Hydroxyethyl)-4-methylthiazole <=> ADP + 4-Methyl-5-(2-phosphooxyethyl)thiazole (R04448, EC 2.7.1.50). Catalysed by hydroxyethylthiazole kinase: RBXJA2T_00070.
Enzyme N6-(dihydrolipoyl)lysine <=> Enzyme N6-(lipoyl)lysine. Enzyme N6-(dihydrolipoyl)lysine + NAD+ <=> Enzyme N6-(lipoyl)lysine + NADH + H+ (R07618, EC 1.8.1.4). Catalysed by dihydrolipoyl dehydrogenase: RBXJA2T_08013, RBXJA2T_08200.
L-Methionine => S-Adenosyl-L-methionine. Orthophosphate + Diphosphate + S-Adenosyl-L-methionine <=> ATP + L-Methionine + H2O (R00177, EC 2.5.1.6). Catalysed by S-adenosylmethionine synthetase: RBXJA2T_17766.
Nicotinate => Nicotinate D-ribonucleotide. Nicotinate D-ribonucleotide + Diphosphate + ADP + Orthophosphate <=> Nicotinate + 5-Phospho-alpha-D-ribose 1-diphosphate + ATP + H2O + H+ (R01724, EC 6.3.4.21). Catalysed by nicotinate phosphoribosyltransferase: RBXJA2T_18773.
Cob(I)alamin => Cobamide coenzyme. ATP + Cob(I)alamin <=> Triphosphate + Cobamide coenzyme (R01492, EC 2.5.1.17). Catalysed by cob(I)alamin adenosyltransferase: RBXJA2T_02537.
3-(4-Hydroxyphenyl)pyruvate => Homogentisate. 3-(4-Hydroxyphenyl)pyruvate + Oxygen <=> Homogentisate + CO2 (R02521, EC 1.13.11.27). Catalysed by 4-hydroxyphenylpyruvate dioxygenase: RBXJA2T_15987.
L-Cysteine => [Enzyme]-S-sulfanylcysteine. [Enzyme]-cysteine + L-Cysteine <=> [Enzyme]-S-sulfanylcysteine + L-Alanine (R07460, EC 2.8.1.7). Catalysed by cysteine desulfurase: RBXJA2T_04398, RBXJA2T_11528, RBXJA2T_12602.
Reduced FMN => Dimethylbenzimidazole. Reduced FMN + Oxygen <=> Dimethylbenzimidazole + D-Erythrose 4-phosphate + H2O (R09083, EC 1.13.11.79). Catalysed by 5,6-dimethylbenzimidazole synthase: RBXJA2T_10966.
7,8-Dihydrobiopterin => Tetrahydrobiopterin. Tetrahydrobiopterin + NADP+ <=> 7,8-Dihydrobiopterin + NADPH + H+ (R11765, EC 1.5.1.3). Catalysed by dihydrofolate reductase: RBXJA2T_14586.
THF-polyglutamate <=> THF-polyglutamate. ATP + THF-polyglutamate(n) + L-Glutamate <=> ADP + Orthophosphate + THF-polyglutamate(n+1) (R04241, EC 6.3.2.17). Catalysed by dihydrofolate synthase / folylpolyglutamate synthase: RBXJA2T_00949.

Other genes on the map:
RBXJA2T_10571: sterol-binding domain-containing protein [K24843]

Name of this pathway: Biosynthesis of cofactors - Rubrivivax benzoatilyticus
KEGG pathway rbn01240

Modules complete in this genome:
Tetrahydrofolate biosynthesis, GTP => THF (M00126)
Adenine ribonucleotide biosynthesis, IMP => ADP,ATP (M00049)
Pyrimidine ribonucleotide biosynthesis, UMP => UDP/UTP,CDP/CTP (M00052)
C1-unit interconversion, prokaryotes (M00140)
NAD biosynthesis, aspartate => quinolinate => NAD (M00115)
Glutathione biosynthesis, glutamate => glutathione (M00118)
Coenzyme A biosynthesis, pantothenate => CoA (M00120)
Heme biosynthesis, plants and bacteria, glutamate => heme (M00121)
Cobalamin biosynthesis, cobyrinate a,c-diamide => cobalamin (M00122)
Lipoic acid biosynthesis, plants and bacteria, octanoyl-ACP => dihydrolipoyl-E2/H (M00881)
Molybdenum cofactor biosynthesis, GTP => molybdenum cofactor (M00880)
Ubiquinone biosynthesis, O2-independent, prokaryotes, chorismate (+ polyprenyl-PP) => ubiquinol (M00989)
